One subsystem of Path2Models BMID000000140469, a genome-scale metabolic model of Synechocystis sp. PCC 6803: 56 reactions and 64 genes.
The model assigns no subsystems; reactions are grouped by the KEGG pathway of their KEGG reaction, so a group may be only a fragment of its pathway. Arrows are two-way because the pipeline did not curate directions.

reaction | equation | compartment | EC | gene rule | PMID
ATP:UMP phosphotransferase | UDP + ADP <-> ATP + UMP(2-) | intracellular | 2.7.4.14, 2.7.4.22, 2.7.4.25, 2.7.4.4 | sll0144 or sll1249 or MetaCyc_GJOT_1610_MONOMER or MetaCyc_GJOT_2014_MONOMER | -
UMP:diphosphate phospho-alpha-D-ribosyltransferase | uracil + 5-phosphoribosyl diphosphate <-> diphosphate(3-) + UMP(2-) | intracellular | 2.4.2.9 | sll0368 or sll1035 or MetaCyc_GJOT_193_MONOMER or MetaCyc_GJOT_2484_MONOMER | -
Orotidine-5'-phosphate:diphosphate phospho-alpha-D-ribosyl-transferase | orotate + 5-phosphoribosyl diphosphate <-> diphosphate(3-) + orotidine 5'-phosphate(3-) | intracellular | 2.4.2.10 | slr0185 or MetaCyc_GJOT_2144_MONOMER | -
orotidine-5'-phosphate carboxy-lyase (UMP-forming) | H(+) + orotidine 5'-phosphate(3-) <-> CO(2) + UMP(2-) | intracellular | 4.1.1.23 | sll0838 or MetaCyc_GJOT_1252_MONOMER | -
Uridine 5'-monophosphate phosphohydrolase | H2O + UMP(2-) <-> uridine + phosphate | intracellular | 3.1.3.1, 3.1.3.2, 3.1.3.25, 3.1.3.31, 3.1.3.5, 3.1.4.16 | sll1108 or sll1459 | -
Cytidine aminohydrolase | H(+) + H2O + cytidine <-> NH4(+) + uridine | intracellular | 3.5.4.5 | MetaCyc_GJOT_3397_MONOMER or MetaCyc_GJOT_3339_MONOMER | -
CTP aminohydrolase | H(+) + H2O + CTP(3-) <-> UTP (3-) + NH4(+) | intracellular | 3.5.4.13 | sll1258 | -
UTP:ammonia ligase (ADP-forming) | 2 H(+) + CTP(3-) + ADP + phosphate <-> UTP (3-) + NH4(+) + ATP | intracellular | 6.3.4.2 | sll1443 | -
Cytosine aminohydrolase | H(+) + H2O + cytosine <-> NH4(+) + uracil | intracellular | 3.5.4.1 | slr1237 or MetaCyc_GJOT_963_MONOMER | -
dCTP aminohydrolase | H(+) + H2O + dCTP(3-) <-> NH4(+) + dUTP(3-) | intracellular | 3.5.4.13, 3.5.4.14 | sll1258 or MetaCyc_GJOT_1594_MONOMER | -
ATP:dUDP phosphotransferase | H(+) + ATP + dUDP <-> dUTP(3-) + ADP | intracellular | 2.7.4.6 | sll1852 or MetaCyc_GJOT_2053_MONOMER | -
dUTP nucleotidohydrolase | H2O + dUTP(3-) <-> H(+) + diphosphate(3-) + dUMP | intracellular | 3.6.1.19, 3.6.1.23 | sll1005 or slr0402 | -
5,10-methylenetetrahydrofolate,NADPH:dUMP C-methyltransferase | H(+) + (6R)-5,10-methylenetetrahydrofolate + dUMP + NADPH <-> dTMP + NADP(+) + (6S)-5,6,7,8-tetrahydrofolate | intracellular | 2.1.1.148 | sll1635 or MetaCyc_GJOT_504_MONOMER | -
ATP:dTMP phosphotransferase | dTDP + ADP <-> dTMP + ATP | intracellular | 2.7.4.12, 2.7.4.9 | slr0379 or MetaCyc_GJOT_2166_MONOMER | -
Thymidylate 5'-phosphohydrolase | H2O + dTMP <-> thymidine + phosphate | intracellular | 3.1.3.35, 3.1.3.5 | sll1108 or sll1459 | -
ATP:thymidine 5'-phosphotransferase | H(+) + dTMP + ADP <-> ATP + thymidine | intracellular | 2.7.1.21 | - | -
thymidine:phosphate deoxy-alpha-D-ribosyltransferase | thymidine + phosphate <-> thymine + 2-deoxy-alpha-D-ribose 1-phosphate(2-) | intracellular | 2.4.2.2, 2.4.2.4 | - | -
5-Methylcytosine aminohydrolase | H(+) + H2O + 5-methylcytosine <-> NH4(+) + thymine | intracellular | 3.5.4.1 | slr1237 | -
R09983 | H(+) + H2O + (Z)-3-aminoacrylate <-> NH4(+) + 3-oxopropanoate | intracellular | 3.5.1.- | - | -
3-hydroxypropionate:NADP+ oxidoreductase | H(+) + 3-oxopropanoate + NADPH <-> NADP(+) + 3-hydroxypropanoate | intracellular | 1.1.1.-, 1.1.1.298 | MetaCyc_GJOT_2768_MONOMER | -
NADPH:oxidized-thioredoxin oxidoreductase | H(+) + thioredoxin disulfide + NADPH <-> thioredoxin + NADP(+) | intracellular | 1.6.4.5, 1.8.1.9 | slr0600 | -
2'-Deoxyuridine 5'-diphosphate:oxidized-thioredoxin 2'-oxidoreductase | thioredoxin + UDP <-> thioredoxin disulfide + H2O + dUDP | intracellular | 1.17.4.1 | slr0591 or slr1164 or MetaCyc_GJOT_1782_MONOMER | -
ATP:dUMP phosphotransferase | dUDP + ADP <-> dUMP + ATP | intracellular | 2.7.4.14, 2.7.4.22, 2.7.4.25, 2.7.4.4, 2.7.4.9, 2.7.4.- | slr0379 | -
5,10-Methylenetetrahydrofolate:dUMP C-methyltransferase | (6R)-5,10-methylenetetrahydrofolate + dUMP <-> dTMP + dihydrofolate(2-) | intracellular | 2.1.1.45 | - | -
2'-Deoxycytidine diphosphate:oxidized-thioredoxin 2'-oxidoreductase | thioredoxin + CDP <-> thioredoxin disulfide + H2O + dCDP | intracellular | 1.17.4.1 | slr0591 or slr1164 or MetaCyc_GJOT_1782_MONOMER | -
ATP:dCDP phosphotransferase | H(+) + ATP + dCDP <-> dCTP(3-) + ADP | intracellular | 2.7.4.6 | sll1852 or MetaCyc_GJOT_2053_MONOMER | -
Deoxycytidine triphosphate:DNA deoxynucleotidyltransferase (DNA-directed) | diphosphate(3-) + DNA <-> dCTP(3-) + DNA | intracellular | 2.7.7.7 | sll0544 or sll1360 or sll1572 or slr0446 or slr0603 or slr0707 or slr0965 | -
deoxythymidine triphosphate:DNA deoxynucleotidyltransferase (DNA-directed) | diphosphate(3-) + DNA <-> dTTP(3-) + DNA | intracellular | 2.7.7.7 | sll0544 or sll1360 or sll1572 or slr0446 or slr0603 or slr0707 or slr0965 | -
ATP:dTDP phosphotransferase | H(+) + dTDP + ATP <-> dTTP(3-) + ADP | intracellular | 2.7.4.6 | sll1852 or MetaCyc_GJOT_2053_MONOMER | -
ATP:dCMP phosphotransferase | dCDP + ADP <-> dCMP(2-) + ATP | intracellular | 2.7.4.14, 2.7.4.25, 2.7.4.- | sll1249 or MetaCyc_GJOT_1610_MONOMER | -
2'-Deoxycytidine 5'-monophosphate phosphohydrolase | H2O + dCMP(2-) <-> 2'-deoxycytidine + phosphate | intracellular | 3.1.3.-, 3.1.3.5 | sll1108 or sll1459 | -
dCDP nucleotidohydrolase | H2O + dCDP <-> H(+) + dCMP(2-) + phosphate | intracellular | 3.6.1.12, 3.6.1.15, 3.6.1.19, 3.6.1.6, 3.6.1.9 | sll1249 | -
UTP:RNA uridylyltransferase | diphosphate(3-) + A 3'-phosphopolynucleotide <-> UTP (3-) + A 3'-phosphopolynucleotide | intracellular | 2.7.7.48, 2.7.7.52, 2.7.7.6 | sll1787 or sll1789 or sll1818 or slr1265 or ssl2982 | -
polyribonucleotide:phosphate uridylyltransferase | UDP + A 3'-phosphopolynucleotide <-> A 3'-phosphopolynucleotide + phosphate | intracellular | 2.7.7.8 | sll1043 | -
CTP:RNA cytidylyltransferase (DNA-directed) | A 3'-phosphopolynucleotide + CTP(3-) <-> diphosphate(3-) + A 3'-phosphopolynucleotide | intracellular | 2.7.7.48, 2.7.7.6 | sll1787 or sll1789 or sll1818 or slr1265 or ssl2982 | -
polyribonucleotide:phosphate cytidylyltransferase | CDP + A 3'-phosphopolynucleotide <-> A 3'-phosphopolynucleotide + phosphate | intracellular | 2.7.7.8 | sll1043 | -
Uridine triphosphate pyrophosphohydrolase | H(+) + diphosphate(3-) + UMP(2-) <-> UTP (3-) + H2O | intracellular | 3.1.3.31, 3.1.4.1, 3.6.1.19, 3.6.1.23, 3.6.1.8, 3.6.1.9 | sll1005 or slr0402 | -
ATP:UDP phosphotransferase | H(+) + UDP + ATP <-> UTP (3-) + ADP | intracellular | 2.7.4.6 | sll1852 or MetaCyc_GJOT_2053_MONOMER | -
UTP:L-glutamine amido-ligase (ADP-forming) | 2 H(+) + CTP(3-) + ADP + L-glutamate + phosphate <-> UTP (3-) + H2O + ATP + L-glutamine zwitterion | intracellular | 6.3.4.2 | sll1443 or MetaCyc_GJOT_1747_MONOMER | -
hydrogen-carbonate:L-glutamine amido-ligase (ADP-forming, carbamate-phosphorylating) | H2O + 2 ATP + L-glutamine zwitterion + bicarbonate <-> 2 H(+) + carbamoyl phosphate(2-) + 2 ADP + L-glutamate + phosphate | intracellular | 6.3.5.5 | sll0370 or sll1498 or slr1616 or MetaCyc_GJOT_339_MONOMER or MetaCyc_GJOT_2482_MONOMER or MetaCyc_GJOT_3045_MONOMER | -
carbamoyl-phosphate:L-aspartate carbamoyltransferase | H(+) + N-carbamoyl-L-aspartate(2-) + phosphate <-> carbamoyl phosphate(2-) + L-aspartate(1-) | intracellular | 2.1.3.2 | slr1476 or MetaCyc_GJOT_1699_MONOMER | -
uracil,FMNH2:oxygen oxidoreductase (uracil hydroxylating, ring-opening) | H(+) + (Z)-3-ureidoacrylate peracid + flavin mononucleotide <-> uracil + FMNH2 + dioxygen | intracellular | 1.14.99.46 | - | -
Uridine:phosphate alpha-D-ribosyltransferase | uridine + phosphate <-> uracil + alpha-D-ribose 1-phosphate(2-) | intracellular | 2.4.2.2, 2.4.2.3 | - | -
GTP:uridine 5'-phosphotransferase | H(+) + uridine + GTP <-> H(+) + GDP(2-) + UMP(2-) | intracellular | 2.7.1.48 | - | -
GTP:cytidine 5'-phosphotransferase | H(+) + cytidine + GTP <-> H(+) + GDP(2-) + CMP | intracellular | 2.7.1.-, 2.7.1.48 | - | -
ATP:uridine 5'-phosphotransferase | H(+) + ADP + UMP(2-) <-> uridine + ATP | intracellular | 2.7.1.48 | - | -
(S)-dihydroorotate:fumarate oxidoreductase | orotate + succinate(2-) <-> (S)-dihydroorotate + fumarate(2-) | intracellular | 1.3.98.1 | sll0744 or slr1418 or MetaCyc_GJOT_2854_MONOMER or MetaCyc_GJOT_2971_MONOMER | -
(S)-dihydroorotate amidohydrolase | H2O + (S)-dihydroorotate <-> H(+) + N-carbamoyl-L-aspartate(2-) | intracellular | 3.5.2.3 | sll1018 or slr0406 or MetaCyc_GJOT_380_MONOMER or MetaCyc_GJOT_1995_MONOMER | -
(S)-dihydroorotate:quinone oxidoreductase | orotate + a quinol <-> a quinone + (S)-dihydroorotate | intracellular | 1.3.5.2 | sll0744 or slr1418 | -
(S)-dihydroorotate:NAD+ oxidoreductase | H(+) + NADH(2-) + orotate <-> (S)-dihydroorotate + NAD(+) | intracellular | 1.3.1.14, 1.3.3.2, 1.3.99.11 | sll0744 or slr1418 or MetaCyc_GJOT_2854_MONOMER or MetaCyc_GJOT_2971_MONOMER | -
R09981 | H2O + (Z)-3-ureidoacrylate + NAD(+) <-> NADH(2-) + (Z)-3-ureidoacrylate peracid | intracellular | - | - | -
(Z)-3-ureidoacrylate-peracid amidohydrolase | H2O + (Z)-3-ureidoacrylate peracid <-> H(+) + (Z)-3-aminoperacrylic acid + carbamate | intracellular | 3.5.1.-, 3.5.1.110 | - | -
ATP:CDP phosphotransferase | H(+) + CDP + ATP <-> CTP(3-) + ADP | intracellular | 2.7.4.3, 2.7.4.6 | sll1852 or MetaCyc_GJOT_2053_MONOMER | -
ATP:CMP phosphotransferase | CDP + ADP <-> ATP + CMP | intracellular | 2.7.4.14, 2.7.4.25, 2.7.4.3 | sll1249 or MetaCyc_GJOT_1610_MONOMER | -
Cytidine-5'-monophosphate phosphohydrolase | H2O + CMP <-> cytidine + phosphate | intracellular | 3.1.3.1, 3.1.3.2, 3.1.3.5 | sll1108 or sll1459 | -
ATP:cytidine 5'-phosphotransferase | H(+) + CMP + ADP <-> ATP + cytidine | intracellular | 2.7.1.-, 2.7.1.48, 2.7.1.76 | - | -

Genes: slr0591, slr1164, MetaCyc_GJOT_1782_MONOMER, sll0144, sll1249, MetaCyc_GJOT_1610_MONOMER, MetaCyc_GJOT_2014_MONOMER, sll1635, MetaCyc_GJOT_504_MONOMER, sll0370, sll1498, slr1616, MetaCyc_GJOT_339_MONOMER, MetaCyc_GJOT_2482_MONOMER, MetaCyc_GJOT_3045_MONOMER, slr1476, MetaCyc_GJOT_1699_MONOMER, sll1018, slr0406, MetaCyc_GJOT_380_MONOMER, MetaCyc_GJOT_1995_MONOMER, sll0744, slr1418, MetaCyc_GJOT_2854_MONOMER, MetaCyc_GJOT_2971_MONOMER, slr0185, MetaCyc_GJOT_2144_MONOMER, sll1043, sll1787, sll1789, sll1818, slr1265, ssl2982, sll1852, MetaCyc_GJOT_2053_MONOMER, sll1258, sll1443, MetaCyc_GJOT_1747_MONOMER, sll0368, sll1035, MetaCyc_GJOT_193_MONOMER, MetaCyc_GJOT_2484_MONOMER, sll1108, sll1459, slr1237, MetaCyc_GJOT_963_MONOMER, slr0600, MetaCyc_GJOT_1594_MONOMER, sll0544, sll1360, sll1572, slr0446, slr0603, slr0707, slr0965, slr0379, MetaCyc_GJOT_2166_MONOMER, sll0838, MetaCyc_GJOT_1252_MONOMER, sll1005, slr0402, MetaCyc_GJOT_3397_MONOMER, MetaCyc_GJOT_3339_MONOMER, MetaCyc_GJOT_2768_MONOMER

Subsystem: Pyrimidine metabolism